Pathway: Fatty acid metabolism - Phocoena phocoena (harbor porpoise) (part 1 of 2)
KEGG pathway pphc01212
Organism: Phocoena phocoena (harbor porpoise) (Eukaryotes > Animals > Mammals > Artiodactyla)
The steps and any description are KEGG's general ones. This genome's genes are matched to them by orthology.
Only part of this genome's gene assignments is listed here.
Class: Pathway map

Fatty acid biosynthesis, elongation (module M00083, complete in this genome):
Step 1: Acetyl-[acyl-carrier protein] + Malonyl-[acyl-carrier protein] => Acetoacetyl-[acp]. Acetyl-[acyl-carrier protein] + Malonyl-[acyl-carrier protein] <=> Acetoacetyl-[acp] + CO2 + Acyl-carrier protein (R04355, EC 2.3.1.179, 2.3.1.85). Catalysed by fatty acid synthase, animal type: FASN (136139247); 3-oxoacyl-[acyl-carrier-protein] synthase II: OXSM (136122853).
Step 2: Acetoacetyl-[acp] => (3R)-3-Hydroxybutanoyl-[acyl-carrier protein]. (3R)-3-Hydroxybutanoyl-[acyl-carrier protein] + NADP+ <=> Acetoacetyl-[acp] + NADPH + H+ (R04533, EC 2.3.1.85, 1.1.1.-). Catalysed by fatty acid synthase, animal type: FASN; carbonyl reductase 4 / 3-oxoacyl-[acyl-carrier protein] reductase beta subunit: CBR4 (136124815).
Step 3: (3R)-3-Hydroxybutanoyl-[acyl-carrier protein] => But-2-enoyl-[acyl-carrier protein]. (3R)-3-Hydroxybutanoyl-[acyl-carrier protein] <=> But-2-enoyl-[acyl-carrier protein] + H2O (R04428, EC 2.3.1.85, 4.2.1.-). Catalysed by fatty acid synthase, animal type: FASN; 3-hydroxyacyl-thioester dehydratase, animal type: HTD2 (136129912).
Step 4: But-2-enoyl-[acyl-carrier protein] => Butyryl-[acp]. Butyryl-[acp] + NADP+ <=> But-2-enoyl-[acyl-carrier protein] + NADPH + H+ (R04430, EC 2.3.1.85, 1.3.1.-). Catalysed by fatty acid synthase, animal type: FASN; mitochondrial enoyl-[acyl-carrier protein] reductase / trans-2-enoyl-CoA reductase: MECR (136122915).
Step 5: Butyryl-[acp] + Malonyl-[acyl-carrier protein] => 3-Oxohexanoyl-[acp]. Butyryl-[acp] + Malonyl-[acyl-carrier protein] <=> 3-Oxohexanoyl-[acp] + CO2 + Acyl-carrier protein (R04952, EC 2.3.1.179, 2.3.1.85). Catalysed by fatty acid synthase, animal type: FASN; 3-oxoacyl-[acyl-carrier-protein] synthase II: OXSM.
Step 6: 3-Oxohexanoyl-[acp] => (3R)-3-Hydroxyhexanoyl-[acyl-carrier protein]. (3R)-3-Hydroxyhexanoyl-[acyl-carrier protein] + NADP+ <=> 3-Oxohexanoyl-[acp] + NADPH + H+ (R04953, EC 2.3.1.85, 1.1.1.-). Catalysed by fatty acid synthase, animal type: FASN; carbonyl reductase 4 / 3-oxoacyl-[acyl-carrier protein] reductase beta subunit: CBR4.
Step 7: (3R)-3-Hydroxyhexanoyl-[acyl-carrier protein] => trans-Hex-2-enoyl-[acp]. (3R)-3-Hydroxyhexanoyl-[acyl-carrier protein] <=> trans-Hex-2-enoyl-[acp] + H2O (R04954, EC 2.3.1.85, 4.2.1.-). Catalysed by fatty acid synthase, animal type: FASN; 3-hydroxyacyl-thioester dehydratase, animal type: HTD2.
Step 8: trans-Hex-2-enoyl-[acp] => Hexanoyl-[acp]. Hexanoyl-[acp] + NADP+ <=> trans-Hex-2-enoyl-[acp] + NADPH + H+ (R04956, EC 2.3.1.85, 1.3.1.-). Catalysed by fatty acid synthase, animal type: FASN; mitochondrial enoyl-[acyl-carrier protein] reductase / trans-2-enoyl-CoA reductase: MECR.
Step 9: Hexanoyl-[acp] + Malonyl-[acyl-carrier protein] => 3-Oxooctanoyl-[acp]. Hexanoyl-[acp] + Malonyl-[acyl-carrier protein] <=> 3-Oxooctanoyl-[acp] + CO2 + Acyl-carrier protein (R04957, EC 2.3.1.179, 2.3.1.85). Catalysed by fatty acid synthase, animal type: FASN; 3-oxoacyl-[acyl-carrier-protein] synthase II: OXSM.
Step 10: 3-Oxooctanoyl-[acp] => (3R)-3-Hydroxyoctanoyl-[acyl-carrier protein]. (3R)-3-Hydroxyoctanoyl-[acyl-carrier protein] + NADP+ <=> 3-Oxooctanoyl-[acp] + NADPH + H+ (R04536, EC 2.3.1.85, 1.1.1.-). Catalysed by fatty acid synthase, animal type: FASN; carbonyl reductase 4 / 3-oxoacyl-[acyl-carrier protein] reductase beta subunit: CBR4.
Step 11: (3R)-3-Hydroxyoctanoyl-[acyl-carrier protein] => trans-Oct-2-enoyl-[acp]. (3R)-3-Hydroxyoctanoyl-[acyl-carrier protein] <=> trans-Oct-2-enoyl-[acp] + H2O (R04537, EC 2.3.1.85, 4.2.1.-). Catalysed by fatty acid synthase, animal type: FASN; 3-hydroxyacyl-thioester dehydratase, animal type: HTD2.
Step 12: trans-Oct-2-enoyl-[acp] => Octanoyl-[acp]. Octanoyl-[acp] + NADP+ <=> trans-Oct-2-enoyl-[acp] + NADPH + H+ (R04959, EC 2.3.1.85, 1.3.1.-). Catalysed by fatty acid synthase, animal type: FASN; mitochondrial enoyl-[acyl-carrier protein] reductase / trans-2-enoyl-CoA reductase: MECR.
Step 13: Octanoyl-[acp] + Malonyl-[acyl-carrier protein] => 3-Oxodecanoyl-[acp]. Octanoyl-[acp] + Malonyl-[acyl-carrier protein] <=> 3-Oxodecanoyl-[acp] + CO2 + Acyl-carrier protein (R04960, EC 2.3.1.179, 2.3.1.85). Catalysed by fatty acid synthase, animal type: FASN; 3-oxoacyl-[acyl-carrier-protein] synthase II: OXSM.
Step 14: 3-Oxodecanoyl-[acp] => (3R)-3-Hydroxydecanoyl-[acyl-carrier protein]. (3R)-3-Hydroxydecanoyl-[acyl-carrier protein] + NADP+ <=> 3-Oxodecanoyl-[acp] + NADPH (R04534, EC 2.3.1.85, 1.1.1.-). Catalysed by fatty acid synthase, animal type: FASN; carbonyl reductase 4 / 3-oxoacyl-[acyl-carrier protein] reductase beta subunit: CBR4.
Step 15: (3R)-3-Hydroxydecanoyl-[acyl-carrier protein] => trans-Dec-2-enoyl-[acp]. (3R)-3-Hydroxydecanoyl-[acyl-carrier protein] <=> trans-Dec-2-enoyl-[acp] + H2O (R04535, EC 2.3.1.85, 4.2.1.-). Catalysed by fatty acid synthase, animal type: FASN; 3-hydroxyacyl-thioester dehydratase, animal type: HTD2.
Step 16: trans-Dec-2-enoyl-[acp] => Decanoyl-[acp]. Decanoyl-[acp] + NADP+ <=> trans-Dec-2-enoyl-[acp] + NADPH + H+ (R04962, EC 2.3.1.85, 1.3.1.-). Catalysed by fatty acid synthase, animal type: FASN; mitochondrial enoyl-[acyl-carrier protein] reductase / trans-2-enoyl-CoA reductase: MECR.
Step 17: Decanoyl-[acp] + Malonyl-[acyl-carrier protein] => 3-Oxododecanoyl-[acp]. Decanoyl-[acp] + Malonyl-[acyl-carrier protein] <=> 3-Oxododecanoyl-[acp] + CO2 + Acyl-carrier protein (R04963, EC 2.3.1.179, 2.3.1.85). Catalysed by fatty acid synthase, animal type: FASN; 3-oxoacyl-[acyl-carrier-protein] synthase II: OXSM.
Step 18: 3-Oxododecanoyl-[acp] => (3R)-3-Hydroxydodecanoyl-[acyl-carrier protein]. (3R)-3-Hydroxydodecanoyl-[acyl-carrier protein] + NADP+ <=> 3-Oxododecanoyl-[acp] + NADPH + H+ (R04964, EC 2.3.1.85, 1.1.1.-). Catalysed by fatty acid synthase, animal type: FASN; carbonyl reductase 4 / 3-oxoacyl-[acyl-carrier protein] reductase beta subunit: CBR4.
Step 19: (3R)-3-Hydroxydodecanoyl-[acyl-carrier protein] => trans-Dodec-2-enoyl-[acp]. (3R)-3-Hydroxydodecanoyl-[acyl-carrier protein] <=> trans-Dodec-2-enoyl-[acp] + H2O (R04965, EC 2.3.1.85, 4.2.1.-). Catalysed by fatty acid synthase, animal type: FASN; 3-hydroxyacyl-thioester dehydratase, animal type: HTD2.
Step 20: trans-Dodec-2-enoyl-[acp] => Dodecanoyl-[acyl-carrier protein]. Dodecanoyl-[acyl-carrier protein] + NADP+ <=> trans-Dodec-2-enoyl-[acp] + NADPH + H+ (R04725, EC 2.3.1.85, 1.3.1.-). Catalysed by fatty acid synthase, animal type: FASN; mitochondrial enoyl-[acyl-carrier protein] reductase / trans-2-enoyl-CoA reductase: MECR.
Step 21: Dodecanoyl-[acyl-carrier protein] + Malonyl-[acyl-carrier protein] => 3-Oxotetradecanoyl-[acp]. Dodecanoyl-[acyl-carrier protein] + Malonyl-[acyl-carrier protein] <=> 3-Oxotetradecanoyl-[acp] + CO2 + Acyl-carrier protein (R04726, EC 2.3.1.179, 2.3.1.85). Catalysed by fatty acid synthase, animal type: FASN; 3-oxoacyl-[acyl-carrier-protein] synthase II: OXSM.
Step 22: 3-Oxotetradecanoyl-[acp] => (3R)-3-Hydroxytetradecanoyl-[acyl-carrier protein]. (3R)-3-Hydroxytetradecanoyl-[acyl-carrier protein] + NADP+ <=> 3-Oxotetradecanoyl-[acp] + NADPH + H+ (R04566, EC 2.3.1.85, 1.1.1.-). Catalysed by fatty acid synthase, animal type: FASN; carbonyl reductase 4 / 3-oxoacyl-[acyl-carrier protein] reductase beta subunit: CBR4.
Step 23: (3R)-3-Hydroxytetradecanoyl-[acyl-carrier protein] => trans-Tetradec-2-enoyl-[acp]. (3R)-3-Hydroxytetradecanoyl-[acyl-carrier protein] <=> trans-Tetradec-2-enoyl-[acp] + H2O (R04568, EC 2.3.1.85, 4.2.1.-). Catalysed by fatty acid synthase, animal type: FASN; 3-hydroxyacyl-thioester dehydratase, animal type: HTD2.
Step 24: trans-Tetradec-2-enoyl-[acp] => Tetradecanoyl-[acp]. Tetradecanoyl-[acp] + NADP+ <=> trans-Tetradec-2-enoyl-[acp] + NADPH + H+ (R04967, EC 2.3.1.85, 1.3.1.-). Catalysed by fatty acid synthase, animal type: FASN; mitochondrial enoyl-[acyl-carrier protein] reductase / trans-2-enoyl-CoA reductase: MECR.
Step 25: Tetradecanoyl-[acp] + Malonyl-[acyl-carrier protein] => 3-Oxohexadecanoyl-[acp]. Tetradecanoyl-[acp] + Malonyl-[acyl-carrier protein] <=> 3-Oxohexadecanoyl-[acp] + CO2 + Acyl-carrier protein (R04968, EC 2.3.1.179, 2.3.1.85). Catalysed by fatty acid synthase, animal type: FASN; 3-oxoacyl-[acyl-carrier-protein] synthase II: OXSM.
Step 26: 3-Oxohexadecanoyl-[acp] => (3R)-3-Hydroxypalmitoyl-[acyl-carrier protein]. (3R)-3-Hydroxypalmitoyl-[acyl-carrier protein] + NADP+ <=> 3-Oxohexadecanoyl-[acp] + NADPH + H+ (R04543, EC 2.3.1.85, 1.1.1.-). Catalysed by fatty acid synthase, animal type: FASN; carbonyl reductase 4 / 3-oxoacyl-[acyl-carrier protein] reductase beta subunit: CBR4.
Step 27: (3R)-3-Hydroxypalmitoyl-[acyl-carrier protein] => trans-Hexadec-2-enoyl-[acp]. (3R)-3-Hydroxypalmitoyl-[acyl-carrier protein] <=> trans-Hexadec-2-enoyl-[acp] + H2O (R04544, EC 2.3.1.85, 4.2.1.-). Catalysed by fatty acid synthase, animal type: FASN; 3-hydroxyacyl-thioester dehydratase, animal type: HTD2.
Step 28: trans-Hexadec-2-enoyl-[acp] => Hexadecanoyl-[acp]. Hexadecanoyl-[acp] + NADP+ <=> trans-Hexadec-2-enoyl-[acp] + NADPH + H+ (R04970, EC 2.3.1.85, 1.3.1.-). Catalysed by fatty acid synthase, animal type: FASN; mitochondrial enoyl-[acyl-carrier protein] reductase / trans-2-enoyl-CoA reductase: MECR.

beta-Oxidation (module M00087, complete in this genome):
Step 1: Palmitoyl-CoA => trans-Hexadec-2-enoyl-CoA. Palmitoyl-CoA + FAD <=> trans-Hexadec-2-enoyl-CoA + FADH2 (R01279, EC 1.3.3.6, 1.3.8.7, 1.3.8.8, 1.3.8.9). Catalysed by acyl-CoA oxidase: ACOX3 (136123473), ACOX1 (136138220); acyl-CoA dehydrogenase: ACADM (136121785); long-chain-acyl-CoA dehydrogenase: ACADL (136125993); very long chain acyl-CoA dehydrogenase: ACADVL (136138940).
Step 2: trans-Hexadec-2-enoyl-CoA <=> (S)-3-Hydroxyhexadecanoyl-CoA. (S)-3-Hydroxyhexadecanoyl-CoA <=> trans-Hexadec-2-enoyl-CoA + H2O (R04738, EC 4.2.1.17). Catalysed by enoyl-CoA hydratase: ECHS1 (136136145); enoyl-CoA hydratase / 3-hydroxyacyl-CoA dehydrogenase / 3,2-trans-enoyl-CoA isomerase: EHHADH (136122471); enoyl-CoA hydratase / long-chain 3-hydroxyacyl-CoA dehydrogenase: HADHA (136133786).
Step 3: (S)-3-Hydroxyhexadecanoyl-CoA <=> 3-Oxopalmitoyl-CoA. (S)-3-Hydroxyhexadecanoyl-CoA + NAD+ <=> 3-Oxopalmitoyl-CoA + NADH + H+ (R04737, EC 1.1.1.211, 1.1.1.35). Catalysed by 3-hydroxyacyl-CoA dehydrogenase: HADH (136123311); enoyl-CoA hydratase / 3-hydroxyacyl-CoA dehydrogenase / 3,2-trans-enoyl-CoA isomerase: EHHADH; enoyl-CoA hydratase / long-chain 3-hydroxyacyl-CoA dehydrogenase: HADHA.
Step 4: 3-Oxopalmitoyl-CoA <=> Tetradecanoyl-CoA + Acetyl-CoA. Tetradecanoyl-CoA + Acetyl-CoA <=> CoA + 3-Oxopalmitoyl-CoA (R03991, EC 2.3.1.16). Catalysed by acetyl-CoA acyltransferase 2: ACAA2 (136132680); acetyl-CoA acyltransferase: HADHB (136134222); acetyl-CoA acyltransferase 1: ACAA1 (136129172).
Step 5: Tetradecanoyl-CoA => trans-Tetradec-2-enoyl-CoA. Tetradecanoyl-CoA + FAD <=> trans-Tetradec-2-enoyl-CoA + FADH2 (R03990, EC 1.3.3.6, 1.3.8.7, 1.3.8.8, 1.3.8.9). Catalysed by acyl-CoA oxidase: ACOX3, ACOX1; acyl-CoA dehydrogenase: ACADM; long-chain-acyl-CoA dehydrogenase: ACADL; very long chain acyl-CoA dehydrogenase: ACADVL.
Step 6: trans-Tetradec-2-enoyl-CoA <=> (S)-3-Hydroxytetradecanoyl-CoA. (S)-3-Hydroxytetradecanoyl-CoA <=> trans-Tetradec-2-enoyl-CoA + H2O (R04740, EC 4.2.1.17). Catalysed by enoyl-CoA hydratase: ECHS1; enoyl-CoA hydratase / 3-hydroxyacyl-CoA dehydrogenase / 3,2-trans-enoyl-CoA isomerase: EHHADH; enoyl-CoA hydratase / long-chain 3-hydroxyacyl-CoA dehydrogenase: HADHA.
Step 7: (S)-3-Hydroxytetradecanoyl-CoA <=> 3-Oxotetradecanoyl-CoA. (S)-3-Hydroxytetradecanoyl-CoA + NAD+ <=> 3-Oxotetradecanoyl-CoA + NADH (R04739, EC 1.1.1.211, 1.1.1.35). Catalysed by 3-hydroxyacyl-CoA dehydrogenase: HADH; enoyl-CoA hydratase / 3-hydroxyacyl-CoA dehydrogenase / 3,2-trans-enoyl-CoA isomerase: EHHADH; enoyl-CoA hydratase / long-chain 3-hydroxyacyl-CoA dehydrogenase: HADHA.
Step 8: 3-Oxotetradecanoyl-CoA <=> Lauroyl-CoA + Acetyl-CoA. Lauroyl-CoA + Acetyl-CoA <=> CoA + 3-Oxotetradecanoyl-CoA (R03858, EC 2.3.1.16). Catalysed by acetyl-CoA acyltransferase 2: ACAA2; acetyl-CoA acyltransferase: HADHB; acetyl-CoA acyltransferase 1: ACAA1.
Step 9: Lauroyl-CoA => 2-trans-Dodecenoyl-CoA. Lauroyl-CoA + FAD <=> 2-trans-Dodecenoyl-CoA + FADH2 (R03857, EC 1.3.3.6, 1.3.8.7, 1.3.8.8). Catalysed by acyl-CoA oxidase: ACOX3, ACOX1; acyl-CoA dehydrogenase: ACADM; long-chain-acyl-CoA dehydrogenase: ACADL.
Step 10: 2-trans-Dodecenoyl-CoA <=> (S)-3-Hydroxydodecanoyl-CoA. (S)-3-Hydroxydodecanoyl-CoA <=> 2-trans-Dodecenoyl-CoA + H2O (R04170, EC 4.2.1.17). Catalysed by enoyl-CoA hydratase: ECHS1; enoyl-CoA hydratase / 3-hydroxyacyl-CoA dehydrogenase / 3,2-trans-enoyl-CoA isomerase: EHHADH; enoyl-CoA hydratase / long-chain 3-hydroxyacyl-CoA dehydrogenase: HADHA.
Step 11: (S)-3-Hydroxydodecanoyl-CoA <=> 3-Oxododecanoyl-CoA. (S)-3-Hydroxydodecanoyl-CoA + NAD+ <=> 3-Oxododecanoyl-CoA + NADH + H+ (R04741, EC 1.1.1.211, 1.1.1.35). Catalysed by 3-hydroxyacyl-CoA dehydrogenase: HADH; enoyl-CoA hydratase / 3-hydroxyacyl-CoA dehydrogenase / 3,2-trans-enoyl-CoA isomerase: EHHADH; enoyl-CoA hydratase / long-chain 3-hydroxyacyl-CoA dehydrogenase: HADHA.
Step 12: 3-Oxododecanoyl-CoA <=> Decanoyl-CoA + Acetyl-CoA. Decanoyl-CoA + Acetyl-CoA <=> CoA + 3-Oxododecanoyl-CoA (R04742, EC 2.3.1.16). Catalysed by acetyl-CoA acyltransferase 2: ACAA2; acetyl-CoA acyltransferase: HADHB; acetyl-CoA acyltransferase 1: ACAA1.
Step 13: Decanoyl-CoA => trans-Dec-2-enoyl-CoA. Decanoyl-CoA + FAD <=> trans-Dec-2-enoyl-CoA + FADH2 (R04754, EC 1.3.3.6, 1.3.8.7, 1.3.8.8). Catalysed by acyl-CoA oxidase: ACOX3, ACOX1; acyl-CoA dehydrogenase: ACADM; long-chain-acyl-CoA dehydrogenase: ACADL.
Step 14: trans-Dec-2-enoyl-CoA <=> (S)-Hydroxydecanoyl-CoA. (S)-Hydroxydecanoyl-CoA <=> trans-Dec-2-enoyl-CoA + H2O (R04744, EC 4.2.1.17). Catalysed by enoyl-CoA hydratase: ECHS1; enoyl-CoA hydratase / 3-hydroxyacyl-CoA dehydrogenase / 3,2-trans-enoyl-CoA isomerase: EHHADH; enoyl-CoA hydratase / long-chain 3-hydroxyacyl-CoA dehydrogenase: HADHA.
Step 15: (S)-Hydroxydecanoyl-CoA <=> 3-Oxodecanoyl-CoA. (S)-Hydroxydecanoyl-CoA + NAD+ <=> 3-Oxodecanoyl-CoA + NADH + H+ (R04743, EC 1.1.1.211, 1.1.1.35). Catalysed by 3-hydroxyacyl-CoA dehydrogenase: HADH; enoyl-CoA hydratase / 3-hydroxyacyl-CoA dehydrogenase / 3,2-trans-enoyl-CoA isomerase: EHHADH; enoyl-CoA hydratase / long-chain 3-hydroxyacyl-CoA dehydrogenase: HADHA.
Step 16: 3-Oxodecanoyl-CoA <=> Octanoyl-CoA + Acetyl-CoA. Octanoyl-CoA + Acetyl-CoA <=> CoA + 3-Oxodecanoyl-CoA (R03778, EC 2.3.1.16). Catalysed by acetyl-CoA acyltransferase 2: ACAA2; acetyl-CoA acyltransferase: HADHB; acetyl-CoA acyltransferase 1: ACAA1.
Step 17: Octanoyl-CoA => trans-Oct-2-enoyl-CoA. Octanoyl-CoA + FAD <=> trans-Oct-2-enoyl-CoA + FADH2 (R03777, EC 1.3.3.6, 1.3.8.7, 1.3.8.8). Catalysed by acyl-CoA oxidase: ACOX3, ACOX1; acyl-CoA dehydrogenase: ACADM; long-chain-acyl-CoA dehydrogenase: ACADL.
Step 18: trans-Oct-2-enoyl-CoA <=> (S)-3-Hydroxyoctanoyl-CoA. (S)-3-Hydroxyoctanoyl-CoA <=> trans-Oct-2-enoyl-CoA + H2O (R04746, EC 4.2.1.17). Catalysed by enoyl-CoA hydratase: ECHS1; enoyl-CoA hydratase / 3-hydroxyacyl-CoA dehydrogenase / 3,2-trans-enoyl-CoA isomerase: EHHADH; enoyl-CoA hydratase / long-chain 3-hydroxyacyl-CoA dehydrogenase: HADHA.
Step 19: (S)-3-Hydroxyoctanoyl-CoA <=> 3-Oxooctanoyl-CoA. (S)-3-Hydroxyoctanoyl-CoA + NAD+ <=> 3-Oxooctanoyl-CoA + NADH + H+ (R04745, EC 1.1.1.211, 1.1.1.35). Catalysed by 3-hydroxyacyl-CoA dehydrogenase: HADH; enoyl-CoA hydratase / 3-hydroxyacyl-CoA dehydrogenase / 3,2-trans-enoyl-CoA isomerase: EHHADH; enoyl-CoA hydratase / long-chain 3-hydroxyacyl-CoA dehydrogenase: HADHA.
Step 20: 3-Oxooctanoyl-CoA <=> Hexanoyl-CoA + Acetyl-CoA. Hexanoyl-CoA + Acetyl-CoA <=> CoA + 3-Oxooctanoyl-CoA (R04747, EC 2.3.1.16). Catalysed by acetyl-CoA acyltransferase 2: ACAA2; acetyl-CoA acyltransferase: HADHB; acetyl-CoA acyltransferase 1: ACAA1.
Step 21: Hexanoyl-CoA => trans-Hex-2-enoyl-CoA. Hexanoyl-CoA + FAD <=> trans-Hex-2-enoyl-CoA + FADH2 (R04751, EC 1.3.3.6, 1.3.8.1, 1.3.8.5, 1.3.8.7, 1.3.8.8). Catalysed by acyl-CoA oxidase: ACOX3, ACOX1; butyryl-CoA dehydrogenase: ACADS (136132909); acyl-CoA dehydrogenase: ACADM; long-chain-acyl-CoA dehydrogenase: ACADL; short-chain 2-methylacyl-CoA dehydrogenase: ACADSB (136136379).
Step 22: trans-Hex-2-enoyl-CoA <=> (S)-Hydroxyhexanoyl-CoA. (S)-Hydroxyhexanoyl-CoA <=> trans-Hex-2-enoyl-CoA + H2O (R04749, EC 4.2.1.17). Catalysed by enoyl-CoA hydratase: ECHS1; enoyl-CoA hydratase / 3-hydroxyacyl-CoA dehydrogenase / 3,2-trans-enoyl-CoA isomerase: EHHADH; enoyl-CoA hydratase / long-chain 3-hydroxyacyl-CoA dehydrogenase: HADHA.
Step 23: (S)-Hydroxyhexanoyl-CoA <=> 3-Oxohexanoyl-CoA. (S)-Hydroxyhexanoyl-CoA + NAD+ <=> 3-Oxohexanoyl-CoA + NADH + H+ (R04748, EC 1.1.1.211, 1.1.1.35). Catalysed by 3-hydroxyacyl-CoA dehydrogenase: HADH; enoyl-CoA hydratase / 3-hydroxyacyl-CoA dehydrogenase / 3,2-trans-enoyl-CoA isomerase: EHHADH; enoyl-CoA hydratase / long-chain 3-hydroxyacyl-CoA dehydrogenase: HADHA.
Step 24: 3-Oxohexanoyl-CoA <=> Butanoyl-CoA + Acetyl-CoA. Acetyl-CoA + Butanoyl-CoA <=> CoA + 3-Oxohexanoyl-CoA (R01177, EC 2.3.1.16, 2.3.1.9). Catalysed by acetyl-CoA C-acetyltransferase: ACAT1 (136126715), ACAT2 (136131761); acetyl-CoA acyltransferase 2: ACAA2; acetyl-CoA acyltransferase: HADHB; acetyl-CoA acyltransferase 1: ACAA1.
